One subsystem of 28111.0 (lanl/friendlyNets), a genome-scale metabolic model of Bacteroides eggerthii: 36 reactions and 16 genes.
The model file names no subsystems; reactions are grouped by the subsystem or pathway that their identifiers have in BiGG, VMH, KEGG or MetaCyc, so a group may be only a fragment of its pathway.

reaction | equation | compartment | EC | gene rule | PMID
(3R)-3-Hydroxybutanoyl-[acyl-carrier-protein] hydro-lyase | (R)-3-Hydroxyoctanoyl-[acyl-carrier protein] <-> (2E)-Octenoyl-[acp] + H2O | cytosol | 2.3.1.85, 2.3.1.86, 4.2.1.58 | QRQ48600.1 | -
Octanoyl-[acyl-carrier protein]:malonyl-CoA C-acyltransferase(decarboxylating, oxoacyl- and enoyl-reducing) | NADH + H+ + (2E)-Octenoyl-[acp] -> NAD + Octanoyl-ACP | cytosol | 1.3.1.9, 2.3.1.86 | QRQ48627.1 | -
fatty-acyl-ACP hydrolase | Octanoyl-ACP + H2O -> octanoate + H+ + ACP | cytosol | 3.1.2.-, 3.1.2.14 | QRQ49830.1 | -
[Acyl-carrier-protein] acetyltransferase | hexadecanoyl-acp + CoA + H+ <-> Palmitoyl-CoA + ACP | cytosol | - | QRQ47614.1 | -
Malonyl-CoA:[acyl-carrier-protein] S-malonyltransferase | Malonyl-CoA + H+ + ACP <-> CoA + Malonyl-acyl-carrierprotein- | cytosol | 2.3.1.39, 2.3.1.85, 2.3.1.86 | QRQ47614.1 or QRQ49139.1 | -
butyryl-[acyl-carrier protein]:malonyl-[acyl-carrier-protein] C-acyltransferase (decarboxylating) | Butyryl-ACP + Malonyl-acyl-carrierprotein- -> 3-Oxohexanoyl-[acp] + CO2 + ACP | cytosol | 2.3.1.179, 2.3.1.180, 2.3.1.41 | QRQ49140.1 | -
(3R)-3-Hydroxyhexanoyl-[acyl-carrier-protein]:NADP+ oxidoreductase | D-3-Hydroxyhexanoyl-[acp] + NADP <-> NADPH + 3-Oxohexanoyl-[acp] | cytosol | 1.1.1.100, 2.3.1.85, 2.3.1.86 | QRQ49656.1 or QRQ48822.1 | -
acetyl-CoA:[acyl-carrier-protein] S-acetyltransferase | Acetyl-CoA + ACP <-> CoA + Acetyl-ACP | cytosol | 2.3.1.179, 2.3.1.180, 2.3.1.38 | QRQ49139.1 | -
Acyl-[acyl-carrier-protein]:malonyl-[acyl-carrier-protein] C-acyltransferase (decarboxylating) | Acetyl-ACP + Malonyl-acyl-carrierprotein- -> CO2 + Acetoacetyl-ACP + ACP | cytosol | 2.3.1.179, 2.3.1.180, 2.3.1.41 | QRQ49140.1 | -
(3R)-3-Hydroxybutanoyl-[acyl-carrier protein]:NADP+ oxidoreductase | NADP + (R)-3-Hydroxybutanoyl-[acyl-carrier protein] <-> NADPH + Acetoacetyl-ACP | cytosol | 1.1.1.100, 2.3.1.85, 2.3.1.86 | QRQ49656.1 or QRQ48822.1 | -
hexanoyl-[acyl-carrier protein]:malonyl-[acyl-carrier-protein] C-acyltransferase (decarboxylating) | Hexanoyl-ACP + H+ + Malonyl-acyl-carrierprotein- -> 3-oxooctanoyl-acp + CO2 + ACP | cytosol | 2.3.1.179, 2.3.1.180, 2.3.1.41 | QRQ49140.1 | -
(3R)-3-Hydroxyoctanoyl-[acyl-carrier-protein]:NADP+ oxidoreductase | NADP + (R)-3-Hydroxyoctanoyl-[acyl-carrier protein] <-> NADPH + H+ + 3-oxooctanoyl-acp | cytosol | 1.1.1.100, 2.3.1.85, 2.3.1.86 | QRQ49656.1 or QRQ48822.1 | -
FabH | Acetyl-CoA + Malonyl-acyl-carrierprotein- -> Acetoacetyl-ACP + CoA + CO2 | cytosol | 2.3.1.180 | QRQ49587.1 | -
Decanoyl-[acyl-carrier protein]:malonyl-[acyl-carrier-protein] C-acyltransferase (decarboxylating) | Decanoyl-ACP + Malonyl-acyl-carrierprotein- -> 3-oxododecanoyl-acp + CO2 + ACP | cytosol | 2.3.1.179, 2.3.1.180, 2.3.1.41 | QRQ49140.1 | -
(3R)-3-Hydroxydodecanoyl-[acyl-carrier-protein]:NADP+ oxidoreductase | D-3-Hydroxydodecanoyl-[acp] + NADP <-> NADPH + 3-oxododecanoyl-acp | cytosol | 1.1.1.100, 2.3.1.85, 2.3.1.86 | QRQ49656.1 or QRQ48822.1 | -
dodecanoyl-[acyl-carrier-protein]:malonyl-[acyl-carrier-protein] C-acyltransferase (decarboxylating) | Dodecanoyl-ACP + Malonyl-acyl-carrierprotein- -> 3-oxotetradecanoyl-acp + CO2 + ACP | cytosol | 2.3.1.179, 2.3.1.180, 2.3.1.41 | QRQ49140.1 | -
(3R)-3-Hydroxytetradecanoyl-[acyl-carrier-protein]:NADP+ oxidoreductase | NADP + HMA <-> NADPH + 3-oxotetradecanoyl-acp | cytosol | 1.1.1.100, 2.3.1.85, 2.3.1.86 | QRQ49656.1 or QRQ48822.1 | -
Tetradecanoyl-[acyl-carrier protein]:malonyl-[acyl-carrier-protein] C-acyltransferase (decarboxylating) | Myristoyl-ACP + Malonyl-acyl-carrierprotein- -> CO2 + 3-oxohexadecanoyl-acp + ACP | cytosol | 2.3.1.179, 2.3.1.180, 2.3.1.41 | QRQ49140.1 | -
(3R)-3-Hydroxypalmitoyl-[acyl-carrier-protein]:NADP+ oxidoreductase | R-3-hydroxypalmitoyl-acyl-carrierprotein- + NADP <-> 3-oxohexadecanoyl-acp + NADPH | cytosol | 1.1.1.100, 2.3.1.85, 2.3.1.86 | QRQ49656.1 or QRQ48822.1 | -
Octanoyl-[acyl-carrier protein]:malonyl-[acyl-carrier-protein] C-acyltransferase (decarboxylating) | Octanoyl-ACP + Malonyl-acyl-carrierprotein- -> CO2 + 3-oxodecanoyl-acp + ACP | cytosol | 2.3.1.179, 2.3.1.180, 2.3.1.41 | QRQ49140.1 | -
(3R)-3-Hydroxydecanoyl-[acyl-carrier-protein]:NADP+ oxidoreductase | (R)-3-Hydroxydecanoyl-[acyl-carrier protein] + NADP <-> 3-oxodecanoyl-acp + NADPH + H+ | cytosol | 1.1.1.100, 2.3.1.85, 2.3.1.86 | QRQ49656.1 or QRQ48822.1 | -
(3R)-3-Hydroxybutanoyl-[acyl-carrier-protein] hydro-lyase | (R)-3-Hydroxybutanoyl-[acyl-carrier protein] <-> But-2-enoyl-[acyl-carrier protein] + H2O | cytosol | 4.2.1.58 | QRQ48600.1 | -
Butyryl-[acyl-carrier protein]:malonyl-CoA C-acyltransferase(decarboxylating, oxoacyl- and enoyl-reducing) | NADH + 2 H+ + But-2-enoyl-[acyl-carrier protein] -> NAD + Butyryl-ACP | cytosol | 1.3.1.9, 2.3.1.86 | QRQ48627.1 | -
Decanoyl-[acyl-carrier protein]:malonyl-CoA C-acyltransferase(decarboxylating, oxoacyl- and enoyl-reducing) | (2E)-Decenoyl-[acp] + NADH + 2 H+ -> NAD + Decanoyl-ACP | cytosol | 1.3.1.9, 2.3.1.86 | QRQ48627.1 | -
fatty-acyl-ACP hydrolase | H2O + Decanoyl-ACP -> Decanoate + H+ + ACP | cytosol | 3.1.2.-, 3.1.2.14 | QRQ49830.1 | -
(3R)-3-Hydroxybutanoyl-[acyl-carrier-protein] hydro-lyase | D-3-Hydroxyhexanoyl-[acp] <-> (2E)-Hexenoyl-[acp] + H2O | cytosol | 2.3.1.85, 2.3.1.86, 4.2.1.58 | QRQ48600.1 | -
Hexanoyl-[acyl-carrier protein]:malonyl-CoA C-acyltransferase(decarboxylating, oxoacyl- and enoyl-reducing) | NADH + H+ + (2E)-Hexenoyl-[acp] -> NAD + Hexanoyl-ACP | cytosol | 1.3.1.9, 2.3.1.86 | QRQ48627.1 | -
(3R)-3-Hydroxybutanoyl-[acyl-carrier-protein] hydro-lyase | D-3-Hydroxydodecanoyl-[acp] <-> H2O + (2E)-Dodecenoyl-[acp] | cytosol | 2.3.1.85, 2.3.1.86, 4.2.1.58 | QRQ48600.1 | -
Dodecanoyl-[acyl-carrier protein]:malonyl-CoA C-acyltransferase(decarboxylating, oxoacyl- and enoyl-reducing) | (2E)-Dodecenoyl-[acp] + NADH + 2 H+ -> Dodecanoyl-ACP + NAD | cytosol | 1.3.1.9, 2.3.1.86 | QRQ48627.1 | -
Dodecanoyl-[acyl-carrier-protein] hydrolase | H2O + Dodecanoyl-ACP -> ddca + H+ + ACP | cytosol | 3.1.2.14, 3.1.2.21 | QRQ49830.1 | -
Acetyl-CoA:carbon-dioxide ligase (ADP-forming) | ATP + Acetyl-CoA + H2CO3 -> ADP + Phosphate + H+ + Malonyl-CoA | cytosol | 6.4.1.2 | QRQ48123.1 or QRQ47434.1 | -
Tetradecanoyl-[acyl-carrier protein]:malonyl-CoA C-acyltransferase(decarboxylating, oxoacyl- and enoyl-reducing) | (2E)-Tetradecenoyl-[acp] + NADH + 2 H+ -> NAD + Myristoyl-ACP | cytosol | 1.3.1.9, 2.3.1.86 | QRQ48627.1 | -
(3R)-3-Hydroxypalmitoyl-[acyl-carrier-protein] hydro-lyase | R-3-hydroxypalmitoyl-acyl-carrierprotein- <-> H2O + (2E)-Hexadecenoyl-[acp] | cytosol | 2.3.1.85, 2.3.1.86, 4.2.1.61 | QRQ48600.1 | -
Hexadecanoyl-[acyl-carrier protein]:malonyl-CoA C-acyltransferase(decarboxylating, oxoacyl- and enoyl-reducing) | (2E)-Hexadecenoyl-[acp] + NADH + H+ -> NAD + hexadecanoyl-acp | cytosol | 1.3.1.9, 2.3.1.86 | QRQ48627.1 | -
Oleoyl-[acyl-carrier-protein] hydrolase | H2O + hexadecanoyl-acp -> Palmitate + ACP | cytosol | 2.3.1.85, 3.1.2.14 | QRQ49830.1 | -
Palmitate:CoA ligase (AMP-forming) | ATP + CoA + Palmitate -> PPi + AMP + H+ + Palmitoyl-CoA | cytosol | 6.2.1.3 | QRQ49066.1 or QRQ49738.1 or QRQ49380.1 or QRQ47769.1 or QRQ47390.1 | -

Subsystem: Fatty acid biosynthesis